One subsystem of filtered-Reactions.tbl (DriesClose/Validation-PaRMMoSaHN), a genome-scale metabolic model of an organism or community that the file does not name: 32 reactions and 6 genes.

1. Butyryl-[acyl-carrier protein]:malonyl-CoA C-acyltransferase(decarboxylating, oxoacyl- and enoyl-reducing), EC 1.3.1.9
   H+ + NADH + But-2-enoyl-[acyl-carrier protein] => NAD + Butyryl-ACP  (cytosol)
   Genes: BCPNCO_18245 or BCPNCO_18250

2. butyryl-[acyl-carrier protein]:malonyl-[acyl-carrier-protein] C-acyltransferase (decarboxylating), EC 2.3.1.179, 2.3.1.41
   H+ + Butyryl-ACP + Malonyl-acyl-carrierprotein- => CO2 + 3-Oxohexanoyl-[acp] + ACP  (cytosol)
   Genes: BCPNCO_10345 or BCPNCO_18235 or BCPNCO_18245 or BCPNCO_18260 or BCPNCO_19560

3. Tetradecanoyl-[acyl-carrier protein]:malonyl-CoA C-acyltransferase(decarboxylating, oxoacyl- and enoyl-reducing), EC 1.3.1.9
   H+ + NADH + (2E)-Tetradecenoyl-[acp] => NAD + Myristoyl-ACP  (cytosol)
   Genes: BCPNCO_18245 or BCPNCO_18250

4. Tetradecanoyl-[acyl-carrier protein]:malonyl-[acyl-carrier-protein] C-acyltransferase (decarboxylating), EC 2.3.1.179, 2.3.1.41
   H+ + Myristoyl-ACP + Malonyl-acyl-carrierprotein- => CO2 + 3-oxohexadecanoyl-acp + ACP  (cytosol)
   Genes: BCPNCO_10345 or BCPNCO_18235 or BCPNCO_18245 or BCPNCO_18260 or BCPNCO_19560

5. Dodecanoyl-[acyl-carrier protein]:malonyl-CoA C-acyltransferase(decarboxylating, oxoacyl- and enoyl-reducing), EC 1.3.1.9
   H+ + NADH + (2E)-Dodecenoyl-[acp] => NAD + Dodecanoyl-ACP  (cytosol)
   Genes: BCPNCO_18245 or BCPNCO_18250

6. dodecanoyl-[acyl-carrier-protein]:malonyl-[acyl-carrier-protein] C-acyltransferase (decarboxylating), EC 2.3.1.179, 2.3.1.41
   H+ + Dodecanoyl-ACP + Malonyl-acyl-carrierprotein- => CO2 + 3-oxotetradecanoyl-acp + ACP  (cytosol)
   Genes: BCPNCO_10345 or BCPNCO_18235 or BCPNCO_18245 or BCPNCO_18260 or BCPNCO_19560

7. Octanoyl-[acyl-carrier protein]:malonyl-CoA C-acyltransferase(decarboxylating, oxoacyl- and enoyl-reducing), EC 1.3.1.9
   H+ + NADH + (2E)-Octenoyl-[acp] => NAD + Octanoyl-ACP  (cytosol)
   Genes: BCPNCO_18245 or BCPNCO_18250

8. Octanoyl-[acyl-carrier protein]:malonyl-[acyl-carrier-protein] C-acyltransferase (decarboxylating), EC 2.3.1.179, 2.3.1.41
   H+ + Octanoyl-ACP + Malonyl-acyl-carrierprotein- => CO2 + 3-oxodecanoyl-acp + ACP  (cytosol)
   Genes: BCPNCO_10345 or BCPNCO_18235 or BCPNCO_18245 or BCPNCO_18260 or BCPNCO_19560

9. Hexanoyl-[acyl-carrier protein]:malonyl-CoA C-acyltransferase(decarboxylating, oxoacyl- and enoyl-reducing), EC 1.3.1.9
   H+ + NADH + (2E)-Hexenoyl-[acp] => NAD + Hexanoyl-ACP  (cytosol)
   Genes: BCPNCO_18245 or BCPNCO_18250

10. hexanoyl-[acyl-carrier protein]:malonyl-[acyl-carrier-protein] C-acyltransferase (decarboxylating), EC 2.3.1.179, 2.3.1.41
   H+ + Hexanoyl-ACP + Malonyl-acyl-carrierprotein- => CO2 + 3-oxooctanoyl-acp + ACP  (cytosol)
   Genes: BCPNCO_10345 or BCPNCO_18235 or BCPNCO_18245 or BCPNCO_18260 or BCPNCO_19560

11. Decanoyl-[acyl-carrier protein]:malonyl-CoA C-acyltransferase(decarboxylating, oxoacyl- and enoyl-reducing), EC 1.3.1.9
   H+ + NADH + (2E)-Decenoyl-[acp] => NAD + Decanoyl-ACP  (cytosol)
   Genes: BCPNCO_18245 or BCPNCO_18250

12. Decanoyl-[acyl-carrier protein]:malonyl-[acyl-carrier-protein] C-acyltransferase (decarboxylating), EC 2.3.1.179, 2.3.1.41
   H+ + Decanoyl-ACP + Malonyl-acyl-carrierprotein- => CO2 + 3-oxododecanoyl-acp + ACP  (cytosol)
   Genes: BCPNCO_10345 or BCPNCO_18235 or BCPNCO_18245 or BCPNCO_18260 or BCPNCO_19560

13. Hexadecanoyl-[acyl-carrier protein]:malonyl-CoA C-acyltransferase(decarboxylating, oxoacyl- and enoyl-reducing), EC 1.3.1.9
   H+ + NADH + (2E)-Hexadecenoyl-[acp] => NAD + hexadecanoyl-acp  (cytosol)
   Genes: BCPNCO_18245 or BCPNCO_18250

14. acyl-[acyl-carrier-protein]:NAD+ oxidoreductase, EC 1.3.1.9
   H+ + NADH + trans-2,3-Dehydroacyl-[acyl-carrier protein] => NAD + Acyl-[acyl-carrier protein]  (cytosol)
   Genes: BCPNCO_18250

15. rxn07579, EC 1.3.1.9
   H+ + NADH + (2E)-Octadecenoyl-[acp] => NAD + Stearoyl-[acyl-carrier protein]  (cytosol)
   Genes: BCPNCO_18250

16. 3-oxoacyl-[acyl-carrier-protein] synthase (n-C12:1), EC 2.3.1.179, 2.3.1.41
   H+ + Malonyl-acyl-carrierprotein- + cis-dec-3-enoyl-[acyl-carrier protein] => CO2 + ACP + 3-oxo-cis-dodec-5-enoyl-[acyl-carrier protein]  (cytosol)
   Genes: BCPNCO_10345 or BCPNCO_18235 or BCPNCO_19560

17. enoyl-[acyl-carrier-protein] reductase (NADH) (n-C12:1), EC 1.3.1.9
   H+ + NADH + trans-3-cis-5-dodecenoyl-[acyl-carrier protein] <=> NAD + cis-dodec-5-enoyl-[acyl-carrier protein]  (cytosol)
   Genes: BCPNCO_18250

18. 3-oxoacyl-[acyl-carrier-protein] synthase (n-C14:1), EC 2.3.1.179, 2.3.1.41
   H+ + Malonyl-acyl-carrierprotein- + cis-dodec-5-enoyl-[acyl-carrier protein] => CO2 + ACP + 3-oxo-cis-myristol-7-eoyl-[acyl-carrier protein]  (cytosol)
   Genes: BCPNCO_10345 or BCPNCO_18235 or BCPNCO_19560

19. enoyl-[acyl-carrier-protein] reductase (NADH) (n-C14:1), EC 1.3.1.9
   H+ + NADH + trans-3-cis-7-myristoleoyl-[acyl-carrier protein] <=> NAD + Tetradecenoyl-ACP  (cytosol)
   Genes: BCPNCO_18250

20. 3-oxoacyl-[acyl-carrier-protein] synthase (n-C16:1), EC 2.3.1.179, 2.3.1.41
   H+ + Malonyl-acyl-carrierprotein- + Tetradecenoyl-ACP => CO2 + ACP + 3-oxo-cis-palm-9-eoyl-[acyl-carrier protein]  (cytosol)
   Genes: BCPNCO_10345 or BCPNCO_18235 or BCPNCO_19560

21. trans hexadecenoyl-[acp] reductase, EC 1.3.1.9
   H+ + NADH + (2E)-Hexadecenoyl-[acp] => NAD + Palmitoyl-ACP  (cytosol)
   Genes: BCPNCO_18250

22. 3-oxoacyl-[acyl-carrier-protein] synthase (n-C18:0), EC 2.3.1.179, 2.3.1.41
   H+ + Malonyl-acyl-carrierprotein- + Palmitoyl-ACP => CO2 + ACP + 3-Oxooctadecanoyl-[acyl-carrier protein]  (cytosol)
   Genes: BCPNCO_10345 or BCPNCO_18235 or BCPNCO_19560

23. enoyl-[acyl-carrier-protein] reductase (NADH) (n-C16:1), EC 1.3.1.9
   H+ + NADH + trans-3-cis-9-palmitoleoyl-[acyl-carrier protein] <=> NAD + Hexadecenoyl-ACP  (cytosol)
   Genes: BCPNCO_18250

24. 3-oxoacyl-[acyl-carrier-protein] synthase (n-C18:1), EC 2.3.1.179, 2.3.1.41
   H+ + Malonyl-acyl-carrierprotein- + Hexadecenoyl-ACP => CO2 + ACP + 3-oxo-cis-vacc-11-enoyl-[acyl-carrier protein]  (cytosol)
   Genes: BCPNCO_10345 or BCPNCO_18235 or BCPNCO_19560

25. enoyl-[acyl-carrier-protein] reductase (NADH) (n-C18:1), EC 1.3.1.9
   H+ + NADH + trans-3-cis-11-vacceoyl-[acyl-carrier protein] <=> NAD + Octadecenoyl-ACP  (cytosol)
   Genes: BCPNCO_18250

26. b-ketoacyl synthetase (Iso-C14:0), EC 2.3.1.179, 2.3.1.41
   12 H+ + 8 NADPH + 4 Malonyl-acyl-carrierprotein- + Iso-C6:0 ACP => 4 H2O + 4 CO2 + 8 NADP + 4 ACP + Iso-C14:0 ACP  (cytosol)
   Genes: BCPNCO_10345 or BCPNCO_18235 or BCPNCO_19560

27. b-ketoacyl synthetase (Iso-C15:0), EC 2.3.1.179, 2.3.1.41
   12 H+ + 8 NADPH + 4 Malonyl-acyl-carrierprotein- + Iso-C7:0 ACP => 4 H2O + 4 CO2 + 8 NADP + 4 ACP + iso-C15:0 ACP  (cytosol)
   Genes: BCPNCO_10345 or BCPNCO_18235 or BCPNCO_19560

28. b-ketoacyl synthetase (C15:0), EC 2.3.1.179, 2.3.1.41
   15 H+ + 10 NADPH + 5 Malonyl-acyl-carrierprotein- + Fatty Acid (n-C5:0 ACP) => 5 H2O + 5 CO2 + 10 NADP + 5 ACP + pentadecanoyl-ACP (n-C15:0ACP)  (cytosol)
   Genes: BCPNCO_10345 or BCPNCO_18235 or BCPNCO_19560

29. b-ketoacyl synthetase (Iso-C16:0), EC 2.3.1.179, 2.3.1.41
   15 H+ + 10 NADPH + 5 Malonyl-acyl-carrierprotein- + Iso-C6:0 ACP => 5 H2O + 5 CO2 + 10 NADP + 5 ACP + Iso-C16:0 ACP  (cytosol)
   Genes: BCPNCO_10345 or BCPNCO_18235 or BCPNCO_19560

30. b-ketoacyl synthetase (C17:0), EC 2.3.1.179, 2.3.1.41
   18 H+ + 12 NADPH + 6 Malonyl-acyl-carrierprotein- + Fatty Acid (n-C5:0 ACP) => 6 H2O + 6 CO2 + 12 NADP + 6 ACP + heptadecanoyl-ACP (n-C17:0ACP)  (cytosol)
   Genes: BCPNCO_10345 or BCPNCO_18235 or BCPNCO_19560

31. MALONYL-ACPDECARBOX-RXN, EC 2.3.1.179, 2.3.1.41
   H+ + Malonyl-acyl-carrierprotein- => CO2 + Acetyl-ACP  (cytosol)
   Genes: BCPNCO_10345 or BCPNCO_18235 or BCPNCO_19560

32. Acyl-[acyl-carrier-protein]:malonyl-[acyl-carrier-protein] C-acyltransferase (decarboxylating), EC 2.3.1.179, 2.3.1.41
   H+ + Malonyl-acyl-carrierprotein- + Acetyl-ACP => CO2 + Acetoacetyl-ACP + ACP  (cytosol)
   Genes: BCPNCO_10345 or BCPNCO_18235 or BCPNCO_18245 or BCPNCO_18260 or BCPNCO_19560

Genes: BCPNCO_18245, BCPNCO_18250, BCPNCO_10345, BCPNCO_18235, BCPNCO_18260, BCPNCO_19560

Subsystem: stearate biosynthesis II (bacteria and plants)